Pathway: Integrated stress response (ISR) signaling pathway - Xanthomonas citri subsp. citri UI6
KEGG pathway xcj04156
Organism: Xanthomonas citri subsp. citri UI6 (Prokaryotes > Bacteria > other Gammaproteobacteria > Xanthomonas)
The steps and any description are KEGG's general ones. This genome's genes are matched to them by orthology.
Class: Cellular Processes > Cell growth and death

Genes
* J158_01406: Molecular chaperone, HSP90 family [K04079]
* J158_02694: Molecular chaperone, HSP90 family [K04079]
* J158_00610: tRNA-Met [K14230]
* J158_02857: tRNA-Met [K14230]
* J158_03940: tRNA-Met [K14230]
* J158_01668: chaperone protein DnaK [K04043]
* J158_00661: chaperonin GroL [K04077; EC 5.6.1.7]
